Organism: Homo sapiens
Category: Metabolic

Reactions:
1. NADH + Dihydroxyacetone phosphate + Hydrogen Ion => NAD + Glycerol 3-phosphate; catalyst: Glycerol-3-phosphate dehydrogenase [NAD(+)], cytoplasmic (GPD1)
2. Eicosanoyl-CoA + Glycerol 3-phosphate => Coenzyme A + LPA(20:0/0:0); catalyst: Glycerol-3-phosphate acyltransferase 1, mitochondrial (GPAM)
3. LPA(20:0/0:0) + Isotridecanoyl-CoA => Coenzyme A + PA(20:0/i-13:0); catalyst: 1-acyl-sn-glycerol-3-phosphate acyltransferase alpha (AGPAT1)
4. Water + PA(20:0/i-13:0) => DG(20:0/i-13:0/0:0) + Phosphate; catalyst: Phosphatidate phosphatase LPIN1 (LPIN1)
5. DG(20:0/i-13:0/0:0) + Isotetracosanoyl-CoA => Coenzyme A + TG(20:0/i-13:0/i-24:0); catalyst: Diacylglycerol O-acyltransferase 1 (DGAT1)

Linked pathways:
Glycolysis via Dihydroxyacetone phosphate

Proteins:
Glycerol-3-phosphate acyltransferase 1, mitochondrial (GPAM, Q9HCL2); Glycerol-3-phosphate dehydrogenase [NAD(+)], cytoplasmic (GPD1, P21695); 1-acyl-sn-glycerol-3-phosphate acyltransferase alpha (AGPAT1, Q99943); Diacylglycerol O-acyltransferase 1 (DGAT1, O75907); Phosphatidate phosphatase LPIN1 (LPIN1, Q14693)

Metabolites:
Coenzyme A; DG(20:0/i-13:0/0:0); Dihydroxyacetone phosphate; Eicosanoyl-CoA; Glycerol 3-phosphate; Hydrogen Ion; Isotetracosanoyl-CoA; Isotridecanoyl-CoA; LPA(20:0/0:0); NAD; NADH; PA(20:0/i-13:0); Phosphate; TG(20:0/i-13:0/i-24:0); Water

Description:
A triglyceride (TG, triacylglycerol, TAG, or triacylglyceride) is an ester derived from glycerol and three fatty acids. Triglycerides are the main constituents of body fat in humans and other animals, as well as vegetable fat. They are also present in the blood to enable the bidirectional transference of adipose fat and blood glucose from the liver, and are a major component of human skin oils. (Wikipedia) De novo biosynthesis of triglycerides is also known as the phosphatidic acid pathway, and it is mainly associated with the liver and adipose tissue. All membrane-localized enzymes are coloured dark green in the image. First, dihydroxyacetone phosphate (or glycerone phosphate) from glycolysis is used by the cytosolic enzyme glycerol-3-phosphate dehydrogenase [NAD(+)] to synthesize sn-glycerol 3-phosphate. Second, the mitochondrial outer membrane enzyme glycerol-3-phosphate acyltransferase esterifies an acyl-group to the sn-1 position of sn-glycerol 3-phosphate to form 1-acyl-sn-glycerol 3-phosphate (lysophosphatidic acid or LPA). The next three steps are localized to the endoplasmic reticulum membrane. The enzyme 1-acyl-sn-glycerol-3-phosphate acyltransferase converts LPA into phosphatidic acid (1,2-diacyl-sn-glycerol 3-phosphate) by esterifying an acyl-group to the sn-2 position of the glycerol backbone. Next, magnesium-dependent phosphatidate phosphatase catalyzes the conversion of phosphatidic acid into diacylglycerol. Last, the enzyme diacylglycerol O-acyltransferase synthesizes triacylglycerol from diacylglycerol and a fatty acyl-CoA.

References:
PMID 18238778, PMID 21873652, PMID 16214399, PMID 8944226, PMID 24549054, PMID 7772607, PMID 14702039, PMID 17974005

Pathway: De Novo Triacylglycerol Biosynthesis TG(20:0/i-13:0/i-24:0) (SMP0034127, PW035029)